Lactobacillus fabifermentans DSM 21115 (Tjmoutinho/Lactobacillus): Vitamin B6 metabolism
Organism: Lactiplantibacillus fabifermentans DSM 21115
7 reactions and 5 genes.
The model file names no subsystems; reactions are grouped by the subsystem or pathway that their identifiers have in BiGG, VMH, KEGG or MetaCyc, so a group may be only a fragment of its pathway.

1. D-erythrose 4-phosphate:NAD+ oxidoreductase, EC 1.2.1.72
   H2O + NAD + D-Erythrose4-phosphate -> NADH + 2 H+ + 4-Phosphoerythronate  (cytosol)
   Genes: 1578_._21_._peg_._1993 or 1578_._21_._peg_._2622

2. ATP:pyridoxal 5'-phosphotransferase, EC 2.7.1.35
   ATP + Pyridoxal <-> ADP + Pyridoxal phosphate + H+  (cytosol)
   Genes: 1578_._21_._peg_._2506

3. O-Phospho-4-hydroxy-L-threonine phospho-lyase (adding water), EC 4.2.3.1
   H2O + 4-(Phosphonooxy)-threonine -> Phosphate + 4-Hydroxy-L-threonine  (cytosol)
   Genes: 1578_._21_._peg_._68

4. ATP:pyridoxine 5'-phosphotransferase, EC 2.7.1.-, 2.7.1.35
   ATP + Pyridoxol <-> ADP + H+ + Pyridoxine phosphate  (cytosol)
   Genes: 1578_._21_._peg_._2506

5. ATP:pyridoxal 5'-phosphotransferase, EC 2.7.1.35
   ATP + PM <-> ADP + H+ + Pyridoxamine phosphate  (cytosol)
   Genes: 1578_._21_._peg_._2506

6. O-Phospho-4-hydroxy-L-threonine:2-oxoglutarate aminotransferase, EC 2.6.1.52
   2-Oxoglutarate + 4-(Phosphonooxy)-threonine <-> L-Glutamate + 2-Oxo-3-hydroxy-4-phosphobutanoate  (cytosol)
   Genes: 1578_._21_._peg_._1769

7. Pyridoxal 5-phosphate synthase
   L-Glutamine + Glyceraldehyde3-phosphate + D-Ribulose5-phosphate -> 3 H2O + Phosphate + Pyridoxal phosphate + L-Glutamate + H+  (cytosol)

Genes: 1578_._21_._peg_._1993, 1578_._21_._peg_._2622, 1578_._21_._peg_._2506, 1578_._21_._peg_._68, 1578_._21_._peg_._1769